One subsystem of AGORA2 Rahnella aquatilis DLL7529, a genome-scale metabolic model of Rahnella aquatilis DLL7529, version 2.01: 6 reactions and 5 genes.

- cytosine + H2O + H+ -> Ammonium + uracil in the cytosol. Cytosine Deaminase (EC 3.5.4.1), encoded by C2125_RS09435.
- phosphate + Uridine <-> alpha-D-Ribose 1-phosphate + uracil in the cytosol. Pyrimidine-Nucleoside Phosphorylase (Uracil) (EC 2.4.2.2, 2.4.2.3), encoded by C2125_RS15195.
- dUTP + H2O -> dUMP + H+ + Diphosphate in the cytosol. DUTP Diphosphatase (EC 3.6.1.-, 3.6.1.23, 3.6.1.9), encoded by C2125_RS12755.
- dUMP + H2O -> Deoxyuridine + phosphate in the cytosol. 5-Nucleotidase (dUMP) (EC 3.1.3.5, 3.1.3.89), encoded by C2125_RS11020.
- 5-Methylcytosine + H2O + H+ -> Ammonium + Thymine in the cytosol. 5-Methylcytosine aminohydrolase (EC 3.5.4.1), encoded by C2125_RS09435.
- phosphate + Thymidine <-> 2-Deoxy-D-ribose 1-phosphate + Thymine in the cytosol. Thymidine Phosphorylase (EC 2.4.2.2, 2.4.2.4), encoded by C2125_RS02945.

Genes: C2125_RS09435, C2125_RS12755, C2125_RS11020, C2125_RS15195, C2125_RS02945

Subsystem: Pyrimidine catabolism